Cardiolipin Biosynthesis CL(10:0/15:0/18:1(11Z)/27:0) (PW004843)

Organism: Saccharomyces cerevisiae S288C
Source: YMDB

Reactions of these enzymes among the pathway's metabolites
1. PA(10:0/15:0) + Hydrogen Ion + Cytidine triphosphate => Pyrophosphate + CDP-DG(10:0/15:0); enzyme: Phosphatidate cytidylyltransferase (CDS1), Phosphatidate cytidylyltransferase, mitochondrial (TAM41)
2. CDP-DG(10:0/15:0) + Glycerol 3-phosphate => PGP(16:0/16:0) + Hydrogen Ion + Cytidine monophosphate; enzyme: CDP-diacylglycerol--glycerol-3-phosphate 3-phosphatidyltransferase (PGS1)
3. PGP(16:0/16:0) + water => phosphate + PG(16:0/16:0); enzyme: Phosphatidylglycerophosphatase GEP4, mitochondrial (GEP4)
4. PG(16:0/16:0) + CDP-DG(18:1(11Z)/27:0) => Cytidine monophosphate + Hydrogen Ion + CL(10:0/15:0/18:1(11Z)/27:0); enzyme: Cardiolipin synthase (CRD1)
5. CL(10:0/15:0/18:1(11Z)/27:0) => 1-MLCL(0:0/16:0/16:0/16:0); enzyme: Cld1p (N1P9W4)
6. 2-MLCL(16:0/16:0/16:0/0:0) => CL(10:0/15:0/18:1(11Z)/27:0); enzyme: Taz1p (N1NWI7)

Proteins
Probable 1-acyl-sn-glycerol-3-phosphate acyltransferase (SLC1, YDL052C, P33333); Glycerol-3-phosphate O-acyltransferase 1 (GPT1, YBL011W, P32784); Glycerol-3-phosphate O-acyltransferase 2 (GPT2, YKR067W, P36148); Lysophospholipid acyltransferase (ALE1, YOR175C, Q08548); CDP-diacylglycerol--glycerol-3-phosphate 3-phosphatidyltransferase (PGS1, YCL004W, P25578); Phosphatidate cytidylyltransferase (CDS1, YBR029C, P38221); Cardiolipin synthase (CRD1, YDL142C, Q07560); Lipase 5 (TGL5, YOR081C, Q12043); Lipase 4 (TGL4, YKR089C, P36165); Phosphatidylglycerophosphatase GEP4, mitochondrial (GEP4, YHR100C, P38812); Taz1p (N1NWI7); Cld1p (N1P9W4); Mitochondrial distribution and morphology protein 35 (MDM35, YKL053C-A, O60200); Mitochondrial distribution and morphology protein 10 (MDM10, YAL010C, P18409); Maintenance of mitochondrial morphology protein 1 (MMM1, YLL006W, P41800); Mitochondrial distribution and morphology protein 34 (MDM34, YGL219C, P53083); Phosphatidate cytidylyltransferase, mitochondrial (TAM41, YGR046W, P53230); Protein UPS1, mitochondrial (UPS1, YLR193C, Q05776); Lysophosphatidic acid:oleoyl-CoA acyltransferase 1 (LOA1, YPR139C, Q06508); Mitochondrial distribution and morphology protein 12 (MDM12, YOL009C, Q92328)

Metabolites
Coenzyme A; Glycerol 3-phosphate; Pyrophosphate; LPA(16:0/0:0); Cytidine triphosphate; Palmityl-CoA; Dihydroxyacetone phosphate; Cytidine monophosphate; NADPH; NADP; hexadec-2-enoyl-CoA; palmitoyl-CoA; hydron; water; phosphate; PA(16:0/16:1(9Z)); CL(10:0/15:0/18:1(11Z)/27:0); 1-MLCL(0:0/16:0/16:0/16:0); 2-MLCL(16:0/16:0/16:0/0:0); CDP-DG(10:0/15:0); CDP-DG(18:1(11Z)/27:0); PA(10:0/15:0); PGP(16:0/16:0); PG(16:0/16:0); Glycerone phosphate